The Consensus Genome-Scale Metabolic Model of Yeast (hongzhonglu/digital_cell_course): Valine, leucine and isoleucine metabolism
Organism: Saccharomyces cerevisiae S288C
23 reactions and 12 genes.

1. 2-aceto-2-hydroxybutanoate synthase, EC 2.2.1.6
   2-oxobutanoate + H+ + pyruvate -> (S)-2-acetyl-2-hydroxybutanoate + CO2  (mitochondrion)
   Genes: (ILV6 and ILV2) or ILV2
   Evidence: PMID 8972574

2. ketol-acid reductoisomerase (2-aceto-2-hydroxybutanoate), EC 1.1.1.86
   (S)-2-acetyl-2-hydroxybutanoate + H+ + NADPH -> (2R,3R)-2,3-dihydroxy-3-methylpentanoate + NADP(+)  (mitochondrion)
   Genes: ILV5
   Evidence: PMID 3027658

3. dihydroxy-acid dehydratase (2,3-dihydroxy-3-methylpentanoate), EC 4.2.1.9
   (2R,3R)-2,3-dihydroxy-3-methylpentanoate -> (S)-3-methyl-2-oxopentanoate + H2O  (mitochondrion)
   Genes: ILV3
   Evidence: PMID 14576278

4. isoleucine transaminase, EC 2.6.1.42
   2-oxoglutarate + L-isoleucine <-> (S)-3-methyl-2-oxopentanoate + L-glutamate  (mitochondrion)
   Genes: BAT1
   Evidence: PMID 8798704

5. leucine transaminase, EC 2.6.1.42
   2-oxoglutarate + L-leucine <-> 4-methyl-2-oxopentanoate + L-glutamate  (mitochondrion)
   Genes: BAT1
   Evidence: PMID 8798704

6. valine transaminase, mitochondiral, EC 2.6.1.42
   2-oxoglutarate + L-valine <-> 3-methyl-2-oxobutanoate + L-glutamate  (mitochondrion)
   Genes: BAT1
   Evidence: PMID 9748245

7. 2-isopropylmalate synthase, EC 2.3.3.13
   3-methyl-2-oxobutanoate + acetyl-CoA + H2O -> 2-isopropylmalate + CoA + H+  (mitochondrion)
   Genes: LEU4
   Evidence: PMID 6090272

8. 2-oxo-4-methyl-3-carboxypentanoate decarboxylation, EC 2.6.1.42
   (2S)-2-isopropyl-3-oxosuccinate + H+ -> 4-methyl-2-oxopentanoate + CO2  (mitochondrion)

9. 3-isopropylmalate dehydratase, EC 4.2.1.33
   (2R,3S)-3-isopropylmalate <-> 2-isopropylmaleic acid + H2O  (cytoplasm)
   Genes: LEU1
   Evidence: PMID 3071717

10. 2-isopropylmalate hydratase, EC 4.2.1.33
   2-isopropylmaleic acid + H2O <-> 2-isopropylmalate  (cytoplasm)
   Genes: LEU1
   Evidence: PMID 3071717

11. 3-isopropylmalate dehydrogenase, EC 1.1.1.85
   (2R,3S)-3-isopropylmalate + NAD -> (2S)-2-isopropyl-3-oxosuccinate + H+ + NADH  (cytoplasm)
   Genes: LEU2
   Evidence: PMID 6297759

12. 2-oxo-4-methyl-3-carboxypentanoate decarboxylation, EC 2.6.1.42
   (2S)-2-isopropyl-3-oxosuccinate + H+ -> 4-methyl-2-oxopentanoate + CO2  (cytoplasm)

13. leucine transaminase, EC 2.6.1.42
   2-oxoglutarate + L-leucine <-> 4-methyl-2-oxopentanoate + L-glutamate  (cytoplasm)
   Genes: BAT2
   Evidence: PMID 9748245

14. isoleucine transaminase, EC 2.6.1.42
   2-oxoglutarate + L-isoleucine <-> (S)-3-methyl-2-oxopentanoate + L-glutamate  (cytoplasm)
   Genes: BAT2
   Evidence: PMID 8798704

15. valine transaminase, EC 2.6.1.42
   2-oxoglutarate + L-valine <-> 3-methyl-2-oxobutanoate + L-glutamate  (cytoplasm)
   Genes: BAT2
   Evidence: PMID 9748245

16. 2-isopropylmalate synthase, EC 2.3.3.13
   3-methyl-2-oxobutanoate + acetyl-CoA + H2O -> 2-isopropylmalate + CoA + H+  (cytoplasm)
   Genes: LEU4 or LEU9
   Evidence: PMID 6090272

17. acetolactate synthase, EC 2.2.1.6
   H+ + 2 pyruvate -> 2-acetyllactic acid + CO2  (mitochondrion)
   Genes: (ILV6 and ILV2) or ILV2
   Evidence: PMID 8972574

18. acetohydroxy acid isomeroreductase, EC 1.1.1.86
   2-acetyllactic acid + H+ + NADPH -> (R)-2,3-dihydroxy-3-methylbutanoate + NADP(+)  (mitochondrion)
   Genes: ILV5
   Evidence: PMID 8972574

19. dihydroxy-acid dehydratase (2,3-dihydroxy-3-methylbutanoate), EC 4.2.1.9
   (R)-2,3-dihydroxy-3-methylbutanoate -> 3-methyl-2-oxobutanoate + H2O  (mitochondrion)
   Genes: ILV3
   Evidence: PMID 14576278

20. 3-Hydroxy-2-methylpropanoyl-CoA hydrolase, EC 3.1.2.4
   H2O + 3-hydroxy-2-methylpropanoyl-CoA -> CoA + H+ + 3-hydroxy-2-methylpropanoate  (mitochondrion)
   Genes: EHD3
   Note: added after new annotation (PR #142) | rxnDirection curated (PR #227)

21. (S)-Methylmalonate semialdehyde:NAD+ oxidoreductase, EC 1.2.1.3
   H2O + NAD + (S)-Methylmalonate semialdehyde <-> 2 H+ + NADH + Methylmalonate  (cytoplasm)
   Genes: HFD1
   Note: added after new annotation (PR #142)

22. (2R,3S)-3-methylmalate:NAD+ oxidoreductase, EC 1.1.1.-, 1.1.1.85
   NAD + (2R,3S)-3-methylmalate -> 2-oxobutanoate + CO2 + NADH  (cytoplasm)
   Note: metabolites observed in metabolomics data (PR #156)

23. (S)-3-hydroxyisobutyryl-CoA hydrolase, EC 3.1.2.4
   H2O + 3-hydroxyisobutyryl-CoA <-> CoA + H+ + 3-hydroxyisobutyrate  (mitochondrion)
   Genes: EHD3
   Note: New rxns from databases curation (PR #304)

Genes: ILV6, ILV2, LEU1, LEU4, LEU9, LEU2, ILV5, ILV3, BAT2, BAT1, EHD3, HFD1